Path2Models BMID000000140842: Pentose and glucuronate interconversions
Organism: Haemophilus influenzae (strain ATCC 51907 / DSM 11121 / KW20 / Rd)
12 reactions and 10 genes.
The model assigns no subsystems; reactions are grouped by the KEGG pathway of their KEGG reaction, so a group may be only a fragment of its pathway. Arrows are two-way because the pipeline did not curate directions.

1. D-Ribulose-5-phosphate 3-epimerase (MNXR4653_i), EC 5.1.3.1
   D-xylulose 5-phosphate(2-) <-> D-ribulose 5-phosphate(2-)  (intracellular)
   Genes: HI0566

2. 3-dehydro-L-gulonate-6-phosphate carboxy-lyase (MNXR3177_i), EC 4.1.1.85
   H(+) + 3-dehydro-L-gulonate 6-phosphate <-> L-xylulose 5-phosphate(2-) + CO(2)  (intracellular)
   Genes: HI1024

3. L-ribulose-5-phosphate 3-epimerase (MNXR5347_i), EC 5.-.-.-, 5.1.3.1, 5.1.3.22
   L-xylulose 5-phosphate(2-) <-> L-ribulose 5-phosphate(2-)  (intracellular)
   Genes: HI1026

4. L-ribulose-5-phosphate 4-epimerase (MNXR4588_i), EC 5.1.3.4
   D-xylulose 5-phosphate(2-) <-> L-ribulose 5-phosphate(2-)  (intracellular)
   Genes: HI1025

5. ATP:L-xylulose 5-phosphotransferase (MNXR35658_i), EC 2.7.1.53
   H(+) + L-xylulose 5-phosphate(2-) + ADP <-> ATP + L-Xylulose  (intracellular)
   Genes: HI1027

6. ATP:3-dehydro-L-gulonate 6-phosphotransferase (MNXR165_i), EC 2.7.1.53
   H(+) + 3-dehydro-L-gulonate 6-phosphate + ADP <-> ATP + 3-dehydro-L-gulonate  (intracellular)
   Genes: HI1027

7. 3-Dehydro-L-gulonate:NAD+ 2-oxidoreductase (MNXR1722_i), EC 1.1.1.130
   H(+) + NADH(2-) + 2,3-diketogulonate <-> 3-dehydro-L-gulonate + NAD(+)  (intracellular)
   Genes: HI1031

8. 3-Dehydro-L-gulonate:NADP+ 2-oxidoreductase (MNXR5409_i), EC 1.1.1.130
   H(+) + NADPH + 2,3-diketogulonate <-> NADP(+) + 3-dehydro-L-gulonate  (intracellular)
   Genes: HI1031

9. ATP:D-xylulose 5-phosphotransferase (MNXR35620_i), EC 2.7.1.17
   H(+) + D-xylulose 5-phosphate(2-) + ADP <-> ATP + D-Xylulose  (intracellular)
   Genes: HI1113

10. D-xylose aldose-ketose-isomerase (MNXR32596_i), EC 5.3.1.5
   D-xylose <-> D-Xylulose  (intracellular)
   Genes: HI1112

11. UTP:alpha-D-glucose-1-phosphate uridylyltransferase (MNXR37123_i), EC 2.7.7.9
   H(+) + diphosphate(3-) + UDP-D-glucose(2-) <-> H(+) + UTP (3-) + alpha-D-glucose 1-phosphate(2-)  (intracellular)
   Genes: HI0812

12. D-mannonate hydro-lyase (MNXR3617_i), EC 4.2.1.8
   H2O + 2-dehydro-3-deoxy-D-gluconate <-> D-mannonate  (intracellular)
   Genes: HI0055